Generated by homology with MetaCyc database (JunGeng/Microbiota-D3): formaldehyde assimilation III (dihydroxyacetone cycle)
Organism: an organism or community that the file does not name
8 reactions and 7 genes.

1. fructose-bisphosphate aldolase;fructose-1,6-bisphosphate aldolase;D-fructose-1,6-bisphosphate D-glyceraldehyde-3-phosphate-lyase (glycerone-phosphate-forming);fructose bisphosphate aldolase;D-fructose 1,6-bisphosphate aldolase (F16ALDOLASE-RXN), EC 4.1.2.13
   beta-D-fructose 1,6-bisphosphate ⇌ glycerone phosphate + D-glyceraldehyde 3-phosphate  (system)
   Genes: YP_007822450.1

2. triose phosphate isomerase;D-glyceraldehyde-3-phosphate aldose-ketose-isomerase;triosephosphate isomerase;triose-phosphate isomerase (TRIOSEPISOMERIZATION-RXN), EC 5.3.1.1
   D-glyceraldehyde 3-phosphate ⇌ glycerone phosphate  (system)
   Genes: YP_007825198.1

3. glyceraldehyde-3-phosphate dehydrogenase;NAD-dependent glyceraldehyde-3-phosphate dehydrogenase;NAD+-dependent glyceraldehyde-3-phosphate dehydrogenase;glyceraldehyde 3-phosphate dehydrogenase (GAPOXNPHOSPHN-RXN), EC 1.2.1.12
   D-glyceraldehyde 3-phosphate + NAD+ + phosphate ⇌ 3-phospho-D-glyceroyl-phosphate + NADH + H+  (system)
   Genes: YP_007825200.1

4. phosphoglycerate kinase;3-phosphoglycerate kinase (PHOSGLYPHOS-RXN), EC 2.7.2.3
   ATP + 3-phospho-D-glycerate ⇌ ADP + 3-phospho-D-glyceroyl-phosphate  (system)
   Genes: YP_007825199.1

5. transketolase;D-fructose 6-phosphate:D-glyceraldehyde-3-phosphate glycolaldehydetransferase (2TRANSKETO-RXN), EC 2.2.1.1
   D-erythrose 4-phosphate + D-xylulose 5-phosphate ⇌ beta-D-fructofuranose 6-phosphate + D-glyceraldehyde 3-phosphate  (system)
   Genes: YP_007823099.1

6. transketolase;sedoheptulose-7-phosphate:D-glyceraldehyde-3-phosphate glycoaldehyde transferase (1TRANSKETO-RXN), EC 2.2.1.1
   Sedoheptulose7-phosphate + D-glyceraldehyde 3-phosphate ⇌ ribose-5-phosphate + D-xylulose 5-phosphate  (system)
   Genes: YP_007823099.1

7. ribose-5-phosphate isomerase;ribose-5-phosphate isomerase A;ribose 5-phosphate isomerase (RIB5PISOM-RXN), EC 5.3.1.6
   ribose-5-phosphate ⇌ D-ribulose 5-phosphate  (system)
   Genes: YP_007823441.1

8. ribulose-phosphate 3-epimerase;ribulose phosphate 3-epimerase;pentose-5-phosphate 3-epimerase (RIBULP3EPIM-RXN), EC 5.1.3.1
   D-ribulose 5-phosphate ⇌ D-xylulose 5-phosphate  (system)
   Genes: YP_007824844.1